One subsystem of fuc101 (y1zh2/the-GEM-of-Kosakonia), a genome-scale metabolic model of an organism or community that the file does not name: 18 reactions and 28 genes.
The model file names no subsystems; reactions are grouped by the subsystem or pathway that their identifiers have in BiGG, VMH, KEGG or MetaCyc, so a group may be only a fragment of its pathway.

1. Aspartate kinase, EC 2.7.2.4
   L-Aspartate + ATP <-> 4-Phospho-L-aspartate + ADP  (cytosol)
   Genes: orf03655 or orf04034 or orf04185
   Rhea 23776, 23777; KEGG R00480; MetaNetX MNXR96085

2. Aspartate-semialdehyde dehydrogenase, EC 1.2.1.11
   L-Aspartate 4-semialdehyde + NADP+ + Phosphate <-> 4-Phospho-L-aspartate + H+ + NADPH  (cytosol)
   Genes: orf01361 or orf03964
   Rhea 24284, 24285; KEGG R02291; MetaNetX MNXR96039

3. L-allo-threonine dehydrogenase, EC 1.1.1.381
   L-Allo-threonine + NADP+ -> L-2-Amino-3-oxobutanoate + H+ + NADPH  (cytosol)
   Genes: orf02357 or orf02761
   Rhea 30055, 30056; KEGG R10851; MetaNetX MNXR96121

4. Homoserine dehydrogenase (NADPH), EC 1.1.1.3
   L-Homoserine + NADP+ <-> L-Aspartate 4-semialdehyde + H+ + NADPH  (cytosol)
   Genes: orf03655 or orf04185
   Rhea 15761, 15762; KEGG R01775; MetaNetX MNXR100734

5. Dihydrodipicolinate synthase
   L-Aspartate 4-semialdehyde + Pyruvate -> 2,3-Dihydrodipicolinate + 2 H2O + H+  (cytosol)
   Genes: orf00058 or orf01191 or orf04214
   Rhea 14845, 14846; MetaNetX MNXR125801

6. Dihydrodipicolinate reductase (NADPH), EC 1.3.1.26
   2,3-Dihydrodipicolinate + H+ + NADPH -> NADP+ + 2,3,4,5-Tetrahydrodipicolinate  (cytosol)
   Genes: orf03635
   MetaNetX MNXR134418

7. Tetrahydrodipicolinate succinylase, EC 2.3.1.117
   H2O + Succinyl-CoA + 2,3,4,5-Tetrahydrodipicolinate -> CoA + N-Succinyl-2-L-amino-6-oxoheptanedioate  (cytosol)
   Genes: orf03520
   Rhea 17325, 17326; KEGG R04365; MetaNetX MNXR104806

8. Succinyldiaminopimelate transaminase, EC 2.6.1.17
   2-Oxoglutarate + N-Succinyl-LL-2,6-diaminoheptanedioate <-> L-Glutamate + N-Succinyl-2-L-amino-6-oxoheptanedioate  (cytosol)
   Genes: orf00271 or orf00344 or orf02524 or orf02839 or orf02918
   Rhea 11960, 11961; KEGG R04475; MetaNetX MNXR104301

9. Homoserine kinase, EC 2.7.1.39
   ATP + L-Homoserine -> ADP + H+ + O-Phospho-L-homoserine  (cytosol)
   Genes: orf03654
   Rhea 13985, 13986; KEGG R01771; MetaNetX MNXR100737

10. Threonine synthase, EC 4.2.3.1
   H2O + O-Phospho-L-homoserine -> Phosphate + L-Threonine  (cytosol)
   Genes: orf03653
   Rhea 10840, 10841; KEGG R01466; MetaNetX MNXR104846

11. Threonine aldolase, EC 4.1.2.48, 4.1.2.5
   L-Threonine -> Acetaldehyde + Glycine  (cytosol)
   Genes: orf01109 or orf02871
   Rhea 19625, 19626; KEGG R00751; MetaNetX MNXR104833

12. Phospho-L-threonine phosphatase (periplasmic), EC 3.1.3
   H2O + L-Threonine O-3-phosphate -> Phosphate + L-Threonine  (periplasm)
   Genes: orf03367 or orf04003
   Rhea 30579, 30580; MetaNetX MNXR103332

13. Succinyl-diaminopimelate desuccinylase, EC 3.5.1.18
   H2O + N-Succinyl-LL-2,6-diaminoheptanedioate -> LL-2,6-Diaminoheptanedioate + Succinate  (cytosol)
   Genes: orf01198
   Rhea 22608, 22609; KEGG R02734; MetaNetX MNXR104300

14. Diaminopimelate epimerase, EC 5.1.1.7
   LL-2,6-Diaminoheptanedioate <-> Meso-2,6-Diaminoheptanedioate  (cytosol)
   Genes: orf04127
   Rhea 15393, 15394; KEGG R02735; MetaNetX MNXR97143

15. Diaminopimelate decarboxylase, EC 4.1.1.20
   Meso-2,6-Diaminoheptanedioate + H+ -> CO2 + L-Lysine  (cytosol)
   Genes: orf00783
   Rhea 15101, 15102; KEGG R00451; MetaNetX MNXR97141

16. Lysine 2,3-aminomutase, EC 5.4.3.2
   L-Lysine <-> (3S)-3,6-Diaminohexanoate  (cytosol)
   Genes: orf03913
   Rhea 19177, 19178; KEGG R00461; MetaNetX MNXR101254

17. Lysine decarboxylase, EC 4.1.1.18
   H+ + L-Lysine -> 1,5-Diaminopentane + CO2  (cytosol)
   Genes: orf03500
   Rhea 22352, 22353; KEGG R00462; MetaNetX MNXR101256

18. L-allo-Threonine Aldolase
   L-Allo-threonine -> Acetaldehyde + Glycine  (cytosol)
   Genes: orf01109 or orf02871

Genes: orf01361, orf03964, orf03655, orf04034, orf04185, orf02357, orf02761, orf00783, orf04127, orf03635, orf00058, orf01191, orf04214, orf03654, orf03913, orf03500, orf03367, orf04003, orf01198, orf00271, orf00344, orf02524, orf02839, orf02918, orf03520, orf01109, orf02871, orf03653

Subsystem: Threonine and Lysine Metabolism